# Sulfur cycle - Pontimonas salivibrio
KEGG pathway psai01320
Organism: Pontimonas salivibrio (Prokaryotes > Bacteria > Actinomycetota > Pontimonas)
Genes are placed on KEGG's reference pathway by orthology. The organism may not use every step.
Only part of this genome's gene assignments is listed here.
Class: Pathway map

Reactions
Sulfate => Adenylyl sulfate. ATP + Sulfate <=> Diphosphate + Adenylyl sulfate (R00529, EC 2.7.7.4). Catalysed by bifunctional enzyme CysN/CysC: C3B54_1110; sulfate adenylyltransferase subunit 2: C3B54_119.
Adenylyl sulfate => 3'-Phosphoadenylyl sulfate. ATP + Adenylyl sulfate <=> ADP + 3'-Phosphoadenylyl sulfate (R00509, EC 2.7.1.25). Catalysed by bifunctional enzyme CysN/CysC: C3B54_1110.
Hydrogen sulfide => L-Cysteine. O-Acetyl-L-serine + Hydrogen sulfide <=> L-Cysteine + Acetate (R00897, EC 2.5.1.47). Catalysed by cysteine synthase: C3B54_1173.

Modules complete in this genome
Cysteine biosynthesis, serine => cysteine (M00021)
